Transport, Inner Membrane in an organism or community that the file does not name
Subsystem of M_xanthus_model_V5_3 (BondonMickael/M_xanthus-E_coli-Predation), a genome-scale metabolic model of an organism or community that the file does not name. It holds 28 reactions and 31 genes.
The model file names no subsystems; reactions are grouped by the subsystem or pathway that their identifiers have in BiGG, VMH, KEGG or MetaCyc, so a group may be only a fragment of its pathway.

- ATP [cytosol] + H2O [cytosol] + Ornithine [extracellular space] -> ADP [cytosol] + H+ [cytosol] + Ornithine [cytosol] + Phosphate [cytosol]. ornithine transport via ABC system [c] (EC 3.6.3.21), encoded by MXAN_5502.
- 4-Hydroxybenzoate [extracellular space] + H+ [extracellular space] <-> 4-Hydroxybenzoate [cytosol] + H+ [cytosol]. 4-Hydroxybenzoate transport via proton symport, encoded by MXAN_5760.
- GLUM [extracellular space] + Phosphoenolpyruvate [cytosol] -> D-Glucosamine phosphate [cytosol] + Pyruvate [cytosol]. D-glucosamine transport via PEP:Pyr PTS, encoded by MXAN_6530. Closed in the default model.
- Maltose [extracellular space] + Phosphoenolpyruvate [cytosol] <-> maltose-6-phosphate [cytosol] + Pyruvate [cytosol]. maltose transport via PEP:Pyr PTS, encoded by MXAN_6530.
- Ursin [extracellular space] + Phosphoenolpyruvate [cytosol] <-> Arbutin-6P [cytosol] + Pyruvate [cytosol]. arbutin transport via PEP:Pyr PTS, encoded by MXAN_6530.
- ATP [cytosol] + H2O [cytosol] + L-Leucine [extracellular space] -> ADP [cytosol] + H+ [cytosol] + L-Leucine [cytosol] + Phosphate [cytosol]. nonpolar-amino-acid-transporting ATPase [c] (EC 3.6.3.22), encoded by MXAN_6661 and MXAN_1151 and MXAN_1706 and MXAN_1262 and MXAN_6664 and MXAN_1763 and MXAN_6245 and MXAN_6662 and MXAN_6663 and MXAN_5999 and MXAN_6665.
- ATP [cytosol] + Cys-Gly [extracellular space] + H2O [cytosol] -> ADP [cytosol] + Cys-Gly [cytosol] + H+ [cytosol] + Phosphate [cytosol]. oligopeptide-transporting ATPase [c] (EC 3.6.3.23), encoded by MXAN_6456. Closed in the default model.
- ATP [cytosol] + H2O [cytosol] + L-Methionine [extracellular space] -> ADP [cytosol] + H+ [cytosol] + L-Methionine [cytosol] + Phosphate [cytosol]. nonpolar-amino-acid-transporting ATPase [c] (EC 3.6.3.22), encoded by MXAN_0968 and MXAN_0966 and MXAN_0967 and MXAN_3911.
- Dulcose [extracellular space] + Phosphoenolpyruvate [cytosol] -> Galactitol 1-phosphate [cytosol] + Pyruvate [cytosol]. Galactitol transport via PEP:Pyr PTS, encoded by MXAN_6530.
- ATP [cytosol] + H2O [cytosol] + L-Lysine [extracellular space] -> ADP [cytosol] + H+ [cytosol] + L-Lysine [cytosol] + Phosphate [cytosol]. ATP phosphohydrolase (polar-amino-acid-importing) [c] (EC 3.6.3.21), encoded by MXAN_5502.
- ATP [cytosol] + H2O [cytosol] + Amylotriose [extracellular space] -> ADP [cytosol] + H+ [cytosol] + Amylotriose [cytosol] + Phosphate [cytosol]. ATP phosphohydrolase (disaccharide-importing) [c] (EC 3.6.3.18), encoded by MXAN_5377 and MXAN_7225.
- D-Mannose [extracellular space] + Phosphoenolpyruvate [cytosol] -> D-mannose-6-phosphate [cytosol] + Pyruvate [cytosol]. D-mannose transport via PEP:Pyr PTS, encoded by MXAN_6534 and MXAN_6530 and MXAN_6533 and MXAN_6532 and MXAN_6535.
- Acetoacetate [extracellular space] + H+ [extracellular space] -> Acetoacetate [cytosol] + H+ [cytosol]. acetoacetate transport via proton symport, encoded by MXAN_0704. Closed in the default model.
- Butyrate [extracellular space] + H+ [extracellular space] -> Butyrate [cytosol] + H+ [cytosol]. Butyrate transport via proton symport, reversible [c], encoded by MXAN_0704. Closed in the default model.
- D-Glucose [extracellular space] + Phosphoenolpyruvate [cytosol] -> D-glucose-6-phosphate [cytosol] + Pyruvate [cytosol]. D-glucose transport via PEP:Pyr PTS [c], encoded by MXAN_6530 and MXAN_6531 and MXAN_1066.
- Phosphoenolpyruvate [cytosol] + TRHL [extracellular space] -> Pyruvate [cytosol] + Trehalose 6-phosphate [cytosol]. trehalose transport via PEP:Pyr PTS, encoded by MXAN_6530.
- ATP [cytosol] + H2O [cytosol] + L-Valine [extracellular space] -> ADP [cytosol] + H+ [cytosol] + Phosphate [cytosol] + L-Valine [cytosol]. nonpolar-amino-acid-transporting ATPase [c] (EC 3.6.3.22), encoded by MXAN_6661 and MXAN_1151 and MXAN_1706 and MXAN_1262 and MXAN_6664 and MXAN_1763 and MXAN_6245 and MXAN_6662 and MXAN_6663 and MXAN_5999.
- Calomide [extracellular space] + ATP [cytosol] + H2O [cytosol] -> Calomide [cytosol] + ADP [cytosol] + H+ [cytosol] + Phosphate [cytosol]. Adenosylcobalamin transport via ABC system (periplasm) (EC 3.6.3.33), encoded by MXAN_6576 and MXAN_6575.
- Ala-Ala [extracellular space] + ATP [cytosol] + H2O [cytosol] -> ADP [cytosol] + Ala-Ala [cytosol] + H+ [cytosol] + Phosphate [cytosol]. D-alanyl-D-alanine (DalaDala) transport via ABC system (periplasm) (EC 3.6.3.23), encoded by MXAN_6456.
- ATP [cytosol] + Cbl [extracellular space] + H2O [cytosol] -> ADP [cytosol] + Cbl [cytosol] + H+ [cytosol] + Phosphate [cytosol]. Cob(1)alamin transport via ABC system (periplasm) (EC 3.6.3.33), encoded by MXAN_6576 and MXAN_6575.
- ATP [cytosol] + H2O [cytosol] + Maltohexaose [extracellular space] -> ADP [cytosol] + H+ [cytosol] + Maltohexaose [cytosol] + Phosphate [cytosol]. maltohexaose transport via ABC system (periplasm), encoded by MXAN_5377 and MXAN_7225.
- H+ [extracellular space] + L-Threonine [cytosol] -> H+ [cytosol] + L-Threonine [extracellular space]. L-threonine efflux transport via proton antiport (periplasm), encoded by MXAN_0155.
- H+ [extracellular space] + L-Homoserine [cytosol] -> H+ [cytosol] + L-Homoserine [extracellular space]. L-homoserineserine efflux via proton symport, encoded by MXAN_0155.
- H+ [extracellular space] + Pyruvate [extracellular space] -> H+ [cytosol] + Pyruvate [cytosol]. pyruvate reversible transport via proton symport [c], no gene assigned. Closed in the default model.
- Formate [extracellular space] + H+ [extracellular space] <-> Formate [cytosol] + H+ [cytosol]. formate transport in via proton symport, no gene assigned.
- CO2 [extracellular space] <-> CO2 [cytosol]. CO2 transporter via diffusion [c], no gene assigned.
- ATP [cytosol] + H2O [cytosol] + Spermidine [extracellular space] -> ADP [cytosol] + H+ [cytosol] + Phosphate [cytosol] + Spermidine [cytosol]. spermidine transport via ABC system (EC 3.6.3.31), no gene assigned.
- H+ [extracellular space] + Mn2+ [extracellular space] -> H+ [cytosol] + Mn2+ [cytosol]. manganese transport in via proton symport (EC 2.A.55.-.-), no gene assigned.

Genes: MXAN_5502, MXAN_5760, MXAN_6530, MXAN_6661, MXAN_1151, MXAN_1706, MXAN_1262, MXAN_6664, MXAN_1763, MXAN_6245, MXAN_6662, MXAN_6663, MXAN_5999, MXAN_6665, MXAN_6456, MXAN_0968, MXAN_0966, MXAN_0967, MXAN_3911, MXAN_5377, MXAN_7225, MXAN_6534, MXAN_6533, MXAN_6532, MXAN_6535, MXAN_0704, MXAN_6531, MXAN_1066, MXAN_6576, MXAN_6575, MXAN_0155